SRR9275430.asm1 (Gibbons-Lab/2021_microbiome_course_data): Polyprenyl Metabolism
Organism: an organism or community that the file does not name
8 reactions and 3 genes.
The model file names no subsystems; reactions are grouped by the subsystem or pathway that their identifiers have in BiGG, VMH, KEGG or MetaCyc, so a group may be only a fragment of its pathway.

1. HMEDS
   2-C-methyl-D-erythritol 2,4-cyclodiphosphate + 2 Reduced ferredoxin → 2 Oxidized ferredoxin + H2O + Hmbpp c  (cytosol)
   Genes: k141_12_32

2. HMEDR
   2 H+ + Hmbpp c + NADH → H2O + Isopentenyl diphosphate + NAD+  (cytosol)
   Genes: k141_51_79

3. DCPDPS
   Farnesyl diphosphate + 7 Isopentenyl diphosphate → (E,E,E,E,E,E,E,Z,Z) Decaprenyl diphosphate + 7 Diphosphate  (cytosol)

4. UDPDPS2
   (E,E,E,E,E,E,E,Z,Z) Decaprenyl diphosphate + Isopentenyl diphosphate + H+ → Diphosphate + Undecaprenyl diphosphate  (cytosol)
   Genes: k141_12_29

5. Decaprenyl synthase (DPPS), EC 2.5.1.91
   Farnesyl diphosphate + 7 Isopentenyl diphosphate → All trans Decaprenyl diphosphate + 7 Diphosphate  (cytosol)
   Genes: k141_12_29

6. Undecaprenyl-diphosphate synthase (UDPDPS)
   All trans Decaprenyl diphosphate + Isopentenyl diphosphate + H+ → Diphosphate + Undecaprenyl diphosphate  (cytosol)
   Genes: k141_12_29

7. IPDPUDCT
   Geranylgeranyl diphosphate + 7 Isopentenyl diphosphate + H+ → 7 Diphosphate + Undecaprenyl diphosphate  (cytosol)
   Genes: k141_12_29

8. 2C-methyl-D-erythritol 2,4 cyclodiphosphate dehydratase (MECDPDH)
   2-C-methyl-D-erythritol 2,4-cyclodiphosphate + H+ → 1-hydroxy-2-methyl-2-(E)-butenyl 4-diphosphate + H2O  (cytosol)
   Genes: k141_12_32